bin46.mdl (vicru93/Community-scale-metabolic-modelling-in-AD): D-Alanine metabolism
Organism: an organism or community that the file does not name
4 reactions and 6 genes.
The model file names no subsystems; reactions are grouped by the subsystem or pathway that their identifiers have in BiGG, VMH, KEGG or MetaCyc, so a group may be only a fragment of its pathway.

- L-Alanine <=> D-Alanine in the cytosol. alanine racemase (EC 5.1.1.1), encoded by bin46.fa_assembly.RAST.CDS.1542 and bin46.fa_assembly.RAST.CDS.1542_mRNA.
- 2-Oxoglutarate + D-Alanine <=> Pyruvate + D-Glutamate in the cytosol. D-Alanine:2-oxoglutarate aminotransferase (EC 2.6.1.21), encoded by bin46.fa_assembly.RAST.CDS.73_mRNA and bin46.fa_assembly.RAST.CDS.73.
- Pyruvate [extracellular space] + H+ [extracellular space] <=> Pyruvate [cytosol] + H+ [cytosol]. pyruvate reversible transport via proton symport, no gene assigned.
- ATP + 2 D-Alanine => ADP + Phosphate + H+ + Ala-Ala in the cytosol. D-AlanineD-Alanine ligase (ADP-forming) (EC 6.3.2.4), encoded by bin46.fa_assembly.RAST.CDS.1631 and bin46.fa_assembly.RAST.CDS.1631_mRNA.

Genes: bin46.fa_assembly.RAST.CDS.73_mRNA, bin46.fa_assembly.RAST.CDS.73, bin46.fa_assembly.RAST.CDS.1542, bin46.fa_assembly.RAST.CDS.1542_mRNA, bin46.fa_assembly.RAST.CDS.1631, bin46.fa_assembly.RAST.CDS.1631_mRNA